One subsystem of S1SBMLmodel (MolecularBioinformatics/NAD-GSMM), a genome-scale metabolic model of Homo sapiens: 5 reactions and 5 genes.

1. PGCD 3-Phospho-D-glycerate + NAD+ --> 3-Phosphonooxypyruvate + NADH + H+, EC 1.1.1.95
   3-Phospho-D-glycerate + NAD <=> 3-Phosphonooxypyruvate + H + NADH  (unknownCompartment1)
   Genes: PHGDH

2. PSERT 3-Phosphonooxypyruvate + L-Glutamate --> O-Phospho-L-serine + 2-Oxoglutarate, EC 2.6.1.52
   3-Phosphonooxypyruvate + L-Glutamate <=> 2-Oxoglutarate + O-Phospho-L-serine  (unknownCompartment1)
   Genes: PSAT1

3. PSP L O-Phospho-L-serine + H2O --> L-Serine + Orthophosphate, EC 3.1.3.3
   H2O + O-Phospho-L-serine => Orthophosphate + L-Serine  (unknownCompartment1)
   Genes: PSPH

4. GHMT2r Tetrahydrofolate + L-Serine --> 5,10-Methylenetetrahydrofolate + Glycine + H2O, EC 2.1.2.1
   L-Serine + Tetrahydrofolate <=> Glycine + H2O + 5,10-Methylenetetrahydrofolate  (unknownCompartment1)
   Genes: SHMT1

5. GHMT2rm Tetrahydrofolate + L-Serine --> 5,10-Methylenetetrahydrofolate + Glycine + H2O, EC 2.1.2.1
   L-Serine + Tetrahydrofolate <=> Glycine + H2O + 5,10-Methylenetetrahydrofolate  (unknownCompartment2)
   Genes: SHMT2

Subsystem: Serine and glycine biosynthesis